SRR9219983.asm1 (Gibbons-Lab/2021_microbiome_course_data): Alanine and Aspartate Metabolism
Organism: an organism or community that the file does not name
9 reactions and 19 genes.
The model file names no subsystems; reactions are grouped by the subsystem or pathway that their identifiers have in BiGG, VMH, KEGG or MetaCyc, so a group may be only a fragment of its pathway.

1. Alanine racemase (ALAR), EC 5.1.1.1
   L-Alanine ⇌ D-Alanine  (cytosol)
   Genes: k141_204_101 or k141_226_87 or k141_247_65 or k141_39_44
   Rhea 20249, 20250; KEGG R00401; MetaNetX MNXR95693

2. L-alanine transaminase (ALATA_L), EC 2.6.1.2
   2-Oxoglutarate + L-Alanine ⇌ L-Glutamate + Pyruvate  (cytosol)
   Genes: k141_122_105 or k141_161_15 or k141_91_26
   Rhea 19453, 19454; KEGG R00258; MetaNetX MNXR95698

3. Aspartate transaminase (ASPTA), EC 2.6.1.1
   2-Oxoglutarate + L-Aspartate ⇌ L-Glutamate + Oxaloacetate  (cytosol)
   Genes: k141_122_105 or k141_161_15 or k141_168_25 or k141_168_36 or k141_18_6 or k141_6_28 or k141_91_26
   Rhea 21824, 21825; KEGG R00355; MetaNetX MNXR96079

4. L-asparaginase (ASNNpp), EC 3.5.1.1, 3.5.1.38, 3.5.5.4
   L-Asparagine + H2O → L-Aspartate + Ammonium  (periplasm)
   Genes: k141_86_7
   Rhea 21016, 21017; KEGG R00485; MetaNetX MNXR96056

5. L-asparaginase (ASNN), EC 3.5.1.1, 3.5.1.38, 3.5.5.4
   L-Asparagine + H2O → L-Aspartate + Ammonium  (cytosol)
   Genes: k141_47_10 or k141_48_15 or k141_86_7
   Rhea 21016, 21017; KEGG R00485; MetaNetX MNXR96056

6. Asparagine synthase (glutamine-hydrolysing) (ASNS1), EC 6.3.5.4
   L-Aspartate + ATP + L-Glutamine + H2O → AMP + L-Asparagine + L-Glutamate + H+ + Diphosphate  (cytosol)
   Genes: k141_152_17 or k141_47_10 or k141_48_15
   Rhea 12228, 12229; KEGG R00578; MetaNetX MNXR96059

7. Asparagine synthetase (ASNS2), EC 6.3.1.1, 6.3.5.4
   L-Aspartate + ATP + Ammonium → AMP + L-Asparagine + H+ + Diphosphate  (cytosol)
   Genes: k141_47_10 or k141_86_7
   Rhea 11372, 11373; KEGG R00483; MetaNetX MNXR96060

8. L-aspartate oxidase (ASPO1), EC 1.4.3.16, 1.4.3.2
   L-Aspartate + H2O + O2 → Hydrogen peroxide + Ammonium + Oxaloacetate  (cytosol)
   Genes: k141_39_63 or k141_97_16
   Rhea 19025, 19026; KEGG R00357; MetaNetX MNXR96088

9. L-aspartase (ASPT), EC 4.3.1.1
   L-Aspartate → Fumarate + Ammonium  (cytosol)
   Genes: k141_143_11 or k141_62_1
   Rhea 16601, 16602; KEGG R00490; MetaNetX MNXR96099

Genes: k141_204_101, k141_226_87, k141_247_65, k141_39_44, k141_122_105, k141_161_15, k141_91_26, k141_47_10, k141_48_15, k141_86_7, k141_152_17, k141_39_63, k141_97_16, k141_143_11, k141_62_1, k141_168_25, k141_168_36, k141_18_6, k141_6_28